Biosynthesis of nucleotide sugars - Puntigrus tetrazona (Sumatra barb)
KEGG pathway ptet01250
Organism: Puntigrus tetrazona (Sumatra barb) (Eukaryotes > Animals > Fishes > Cypriniformes)
Derived from the reference map by orthology, which does not show that the pathway is active here.
Class: Pathway map

[CMP-Neu5Ac/Neu5Gc biosynthesis, animals, UDP-GlcNAc => CMP-Neu5Ac => CMP-Neu5Gc (module M00955, complete in this genome)]
(1) UDP-N-acetyl-alpha-D-glucosamine => N-Acetyl-D-mannosamine. UDP-N-acetyl-alpha-D-glucosamine + H2O <=> N-Acetyl-D-mannosamine + UDP (R00414, EC 3.2.1.183). Catalysed by bifunctional UDP-N-acetylglucosamine 2-epimerase / N-acetylmannosamine kinase: gne (122346222).
(2) N-Acetyl-D-mannosamine => N-Acetyl-D-mannosamine 6-phosphate. ATP + N-Acetyl-D-mannosamine <=> ADP + N-Acetyl-D-mannosamine 6-phosphate (R02705, EC 2.7.1.60). Catalysed by bifunctional UDP-N-acetylglucosamine 2-epimerase / N-acetylmannosamine kinase: gne.
(3) N-Acetyl-D-mannosamine 6-phosphate => N-Acetylneuraminate 9-phosphate. N-Acetylneuraminate 9-phosphate + Orthophosphate <=> N-Acetyl-D-mannosamine 6-phosphate + Phosphoenolpyruvate + H2O (R04435, EC 2.5.1.56, 2.5.1.57). Catalysed by sialic acid synthase: nansa (122322880).
(4) N-Acetylneuraminate 9-phosphate => N-Acetylneuraminate. N-Acetylneuraminate 9-phosphate + H2O <=> N-Acetylneuraminate + Orthophosphate (R01805, EC 3.1.3.29). Catalysed by N-acylneuraminate-9-phosphatase: 122356736.
(5) N-Acetylneuraminate <=> CMP-N-acetylneuraminate. CTP + N-Acetylneuraminate <=> Diphosphate + CMP-N-acetylneuraminate (R01117, EC 2.7.7.43). Catalysed by N-acylneuraminate/3-deoxy-D-glycero-D-galacto-nononate cytidylyltransferase: cmasa (122343221).
(6) CMP-N-acetylneuraminate <=> CMP-N-glycoloylneuraminate. CMP-N-acetylneuraminate + 2 Ferrocytochrome b5 + Oxygen + 2 H+ <=> CMP-N-glycoloylneuraminate + 2 Ferricytochrome b5 + H2O (R01115, EC 1.14.18.2). Catalysed by CMP-N-acetylneuraminate monooxygenase: cmah (122342737).

[UDP-GlcNAc biosynthesis, eukaryotes, Fru-6P => UDP-GlcNAc (module M00892, complete in this genome)]
(1) D-Fructose 6-phosphate => D-Glucosamine 6-phosphate. L-Glutamine + D-Fructose 6-phosphate <=> L-Glutamate + D-Glucosamine 6-phosphate (R00768, EC 2.6.1.16). Catalysed by glutamine---fructose-6-phosphate transaminase (isomerizing): gfpt2 (122326717), gfpt1 (122351060).
(2) D-Glucosamine 6-phosphate => N-Acetyl-D-glucosamine 6-phosphate. Acetyl-CoA + D-Glucosamine 6-phosphate <=> CoA + N-Acetyl-D-glucosamine 6-phosphate (R02058, EC 2.3.1.4). Catalysed by glucosamine-phosphate N-acetyltransferase: gnpnat1 (122362105).
(3) N-Acetyl-D-glucosamine 6-phosphate <=> N-Acetyl-alpha-D-glucosamine 1-phosphate (R08193, EC 5.4.2.3). Catalysed by phosphoacetylglucosamine mutase: pgm3 (122342783).
(4) N-Acetyl-alpha-D-glucosamine 1-phosphate => UDP-N-acetyl-alpha-D-glucosamine. UTP + N-Acetyl-alpha-D-glucosamine 1-phosphate <=> Diphosphate + UDP-N-acetyl-alpha-D-glucosamine (R00416, EC 2.7.7.23). Catalysed by UDP-N-acetylglucosamine/UDP-N-acetylgalactosamine diphosphorylase: uap1l1 (122345595), uap1 (122347240).

[UDP-Glc biosynthesis, Glc => UDP-Glc (module M00549, complete in this genome)]
(1) alpha-D-Glucose => alpha-D-Glucose 6-phosphate. ATP + alpha-D-Glucose <=> ADP + alpha-D-Glucose 6-phosphate (R01786, EC 2.7.1.1, 2.7.1.2). Catalysed by hexokinase: hk2 (122345156), hkdc1 (122356180), hk1 (122356181); glucokinase: gck (122350055).
(2) alpha-D-Glucose 6-phosphate => D-Glucose 1-phosphate. D-Glucose 1-phosphate <=> alpha-D-Glucose 6-phosphate (R00959, EC 5.4.2.2). Catalysed by phosphoglucomutase: pgm1 (122347090), 122358138; phosphoglucomutase / phosphopentomutase: pgm2 (122351468).
(3) D-Glucose 1-phosphate => UDP-glucose. UTP + D-Glucose 1-phosphate <=> Diphosphate + UDP-glucose (R00289, EC 2.7.7.9). Catalysed by UTP--glucose-1-phosphate uridylyltransferase: ugp2a (122345635), ugp2b (122361920).

[GDP-Man biosynthesis, Man => GDP-Man (module M01015, complete in this genome)]
(1) D-Mannose => D-Mannose 6-phosphate. ATP + D-Mannose <=> ADP + D-Mannose 6-phosphate (R01326, EC 2.7.1.1). Catalysed by hexokinase: hk2, hkdc1, hk1.
(2) D-Mannose 6-phosphate <=> D-Mannose 1-phosphate (R01818, EC 5.4.2.8). Catalysed by phosphomannomutase: pmm1 (122330255), pmm2 (122346532).
(3) D-Mannose 1-phosphate => GDP-mannose. GTP + D-Mannose 1-phosphate <=> Diphosphate + GDP-mannose (R00885, EC 2.7.7.13). Catalysed by mannose-1-phosphate guanylyltransferase: gmppb (122328082), 122346479, gmppaa (122352076).

[UDP-Gal biosynthesis, Gal => UDP-Gal (module M00554, complete in this genome)]
(1) alpha-D-Galactose => alpha-D-Galactose 1-phosphate. ATP + alpha-D-Galactose <=> ADP + alpha-D-Galactose 1-phosphate (R01092, EC 2.7.1.6). Catalysed by galactokinase: galk1 (122355069).
(2) alpha-D-Galactose 1-phosphate => UDP-alpha-D-galactose. UDP-glucose + alpha-D-Galactose 1-phosphate <=> D-Glucose 1-phosphate + UDP-alpha-D-galactose (R00955, EC 2.7.7.12). Catalysed by UDPglucose--hexose-1-phosphate uridylyltransferase: galt (122352626).

[GDP-L-Fuc biosynthesis, L-Fuc => GDP-L-Fuc (module M01001, complete in this genome)]
(1) L-Fucose => L-Fucose 1-phosphate. ATP + L-Fucose <=> ADP + L-Fucose 1-phosphate (R03161, EC 2.7.1.52). Catalysed by fucokinase: 122330623.
(2) L-Fucose 1-phosphate => GDP-L-fucose. GTP + L-Fucose 1-phosphate <=> Diphosphate + GDP-L-fucose (R01951, EC 2.7.7.30). Catalysed by fucose-1-phosphate guanylyltransferase: fpgt (122350491).

[GDP-D-Rha4N biosynthesis, Fru-6P => GDP-D-Rha4N (module M01006, partly present)]
(1) D-Fructose 6-phosphate <=> D-Mannose 6-phosphate. D-Mannose 6-phosphate <=> D-Fructose 6-phosphate (R00772, EC 5.3.1.8). Catalysed by mannose-6-phosphate isomerase: mpi (122330747).
(2) D-Mannose 6-phosphate => D-Mannose 1-phosphate. Reaction R01818 (pmm1, pmm2), as in step 2 of module M01015.
(3) D-Mannose 1-phosphate => GDP-mannose. Reaction R00885 (gmppb, 122346479, gmppaa), as in step 3 of module M01015.
(4) GDP-mannose => GDP-4-dehydro-6-deoxy-D-mannose. GDP-mannose <=> GDP-4-dehydro-6-deoxy-D-mannose + H2O (R00888, EC 4.2.1.47). Catalysed by GDPmannose 4,6-dehydratase: gmds (122325445).
(5) GDP-4-dehydro-6-deoxy-D-mannose => GDP-4-amino-4,6-dideoxy-alpha-D-mannose. Reaction R10460. No gene is listed for this step.

[UDP-Xyl/L-Ara biosynthesis, UDP-Glc => UDP-Xyl => UDP-L-Ala (module M00997, partly present)]
(1) UDP-glucose => UDP-glucuronate. UDP-glucose + H2O + 2 NAD+ <=> UDP-glucuronate + 2 NADH + 2 H+ (R00286, EC 1.1.1.22). Catalysed by UDPglucose 6-dehydrogenase: ugdh (122348383).
(2) UDP-glucuronate => UDP-D-xylose. UDP-glucuronate <=> UDP-D-xylose + CO2 (R01384, EC 4.1.1.35). Catalysed by UDP-glucuronate decarboxylase: uxs1 (122351525).
(3) UDP-D-xylose <=> UDP-L-arabinose. Reaction R01473. No gene is listed for this step.

[UDP-GlcA biosynthesis, myo-inositol => GlcA => UDP-GlcA (module M00994, partly present)]
(1) myo-Inositol => D-Glucuronate. myo-Inositol + Oxygen <=> D-Glucuronate + H2O (R01184, EC 1.13.99.1). Catalysed by inositol oxygenase: miox (122363129).
(2) D-Glucuronate => D-Glucuronate 1-phosphate. ATP + D-Glucuronate <=> ADP + D-Glucuronate 1-phosphate (R01476, EC 2.7.1.43). Catalysed by glucuronokinase: 122359162.
(3) D-Glucuronate 1-phosphate => UDP-glucuronate. Reaction R01381. No gene is listed for this step.

[Further reactions]
  dTDP-glucose => dTDP-4-oxo-6-deoxy-D-glucose. dTDP-glucose <=> dTDP-4-oxo-6-deoxy-D-glucose + H2O (R06513, EC 4.2.1.46). Catalysed by dTDP-glucose 4,6-dehydratase: 122334332.
  N-Acetyl-alpha-D-galactosamine 1-phosphate => UDP-N-acetyl-D-galactosamine. UTP + N-Acetyl-alpha-D-galactosamine 1-phosphate <=> Diphosphate + UDP-N-acetyl-D-galactosamine (R10183, EC 2.7.7.83). Catalysed by UDP-N-acetylglucosamine/UDP-N-acetylgalactosamine diphosphorylase: uap1l1, uap1.
  D-Mannose 6-phosphate => 3-Deoxy-D-glycero-D-galacto-non-2-ulopyranosonate 9-phosphate. Phosphoenolpyruvate + D-Mannose 6-phosphate + H2O <=> 3-Deoxy-D-glycero-D-galacto-non-2-ulopyranosonate 9-phosphate + Orthophosphate (R11439, EC 2.5.1.132). Catalysed by sialic acid synthase: nansa.
  3-Deoxy-D-glycero-D-galacto-non-2-ulopyranosonate => CMP-3-deoxy-D-glycero-D-galacto-non-2-ulopyranosonate. CTP + 3-Deoxy-D-glycero-D-galacto-non-2-ulopyranosonate <=> Diphosphate + CMP-3-deoxy-D-glycero-D-galacto-non-2-ulopyranosonate (R11441, EC 2.7.7.92). Catalysed by N-acylneuraminate/3-deoxy-D-glycero-D-galacto-nononate cytidylyltransferase: cmasa.
  N-Acetyl-D-glucosamine => N-Acetyl-D-glucosamine 6-phosphate. ATP + N-Acetyl-D-glucosamine <=> ADP + N-Acetyl-D-glucosamine 6-phosphate (R01201, EC 2.7.1.59). Catalysed by N-acetylglucosamine kinase: 122348106.
  UDP-glucose <=> UDP-alpha-D-galactose (R00291, EC 5.1.3.2). Catalysed by UDP-glucose 4-epimerase: gale (122362144).
  alpha-D-Glucose 6-phosphate <=> D-Fructose 6-phosphate (R13199, EC 5.3.1.9). Catalysed by glucose-6-phosphate isomerase: gpib (122323083), gpia (122330803).
  D-Fructose => D-Fructose 6-phosphate. ATP + D-Fructose <=> ADP + D-Fructose 6-phosphate (R00760, EC 2.7.1.1). Catalysed by hexokinase: hk2, hkdc1, hk1.
  D-Glucosamine => D-Glucosamine 6-phosphate. ATP + D-Glucosamine <=> ADP + D-Glucosamine 6-phosphate (R01961, EC 2.7.1.1). Catalysed by hexokinase: hk2, hkdc1, hk1.
  N-Acetyl-D-galactosamine => N-Acetyl-alpha-D-galactosamine 1-phosphate. N-Acetyl-D-galactosamine + ATP <=> N-Acetyl-alpha-D-galactosamine 1-phosphate + ADP (R08967, EC 2.7.1.157). Catalysed by N-acetylgalactosamine kinase: galk2 (122330569).

[Modules complete in this genome]
  UDP-Glc biosynthesis, Glc => UDP-Glc (M00549)
  UDP-Gal biosynthesis, Gal => UDP-Gal (M00554)
  UDP-GlcNAc biosynthesis, eukaryotes, Fru-6P => UDP-GlcNAc (M00892)
  CMP-Neu5Ac/Neu5Gc biosynthesis, animals, UDP-GlcNAc => CMP-Neu5Ac => CMP-Neu5Gc (M00955)
  UDP-GlcNAc biosynthesis, GlcNAc => UDP-GlcNAc (M01003)
  GDP-Man biosynthesis, Man => GDP-Man (M01015)
  GDP-L-Fuc biosynthesis, L-Fuc => GDP-L-Fuc (M01001)
  GDP-Man biosynthesis, Fru-6P => GDP-Man (M01000)
